# Cardiolipin Biosynthesis CL(22:5(4Z,7Z,10Z,13Z,16Z)/18:2(9Z,12Z)/18:1(9Z)/22:5(7Z,10Z,13Z,16Z,19Z)) (SMP0243296)

Organism: Homo sapiens
Category: Metabolite Pathway / Metabolic

## Description
Cardiolipin (CL) is an important component of the inner mitochondrial membrane where it constitutes about 20% of the total lipid composition. It is essential for the optimal function of numerous enzymes that are involved in mitochondrial energy metabolism (Wikipedia). Cardiolipin biosynthesis occurs mainly in the mitochondria, but there also exists an alternative synthesis route for CDP-diacylglycerol that takes place in the endoplasmic reticulum. This second route may supplement this pathway. All membrane-localized enzymes are coloured dark green in the image. First, dihydroxyacetone phosphate (or glycerone phosphate) from glycolysis is used by the cytosolic enzyme glycerol-3-phosphate dehydrogenase [NAD(+)] to synthesize sn-glycerol 3-phosphate. Second, the mitochondrial outer membrane enzyme glycerol-3-phosphate acyltransferase esterifies an acyl-group to the sn-1 position of sn-glycerol 3-phosphate to form 1-acyl-sn-glycerol 3-phosphate (lysophosphatidic acid or LPA). Third, the enzyme 1-acyl-sn-glycerol-3-phosphate acyltransferase converts LPA into phosphatidic acid (PA or 1,2-diacyl-sn-glycerol 3-phosphate) by esterifying an acyl-group to the sn-2 position of the glycerol backbone. PA is then transferred to the inner mitochondrial membrane to continue cardiolipin synthesis. Fourth, magnesium-dependent phosphatidate cytidylyltransferase catalyzes the conversion of PA into CDP-diacylglycerol. Fifth, CDP-diacylglycerol--glycerol-3-phosphate 3-phosphatidyltransferase synthesizes phosphatidylglycerophosphate (PGP). Sixth, phosphatidylglycerophosphatase and protein-tyrosine phosphatase dephosphorylates PGP to form phosphatidylglycerol (PG). Last, cardiolipin synthase catalyzes the synthesis of cardiolipin by transferring a phosphatidyl group from a second CDP-diacylglycerol to PG. It requires a divalent metal cation cofactor.

## Reactions among these elements
1. Dihydroxyacetone phosphate + NADH => Glycerol 3-phosphate + NAD; enzyme: Glycerol-3-phosphate dehydrogenase [NAD(+)], cytoplasmic (GPD1)
2. Osbondoyl-CoA + Glycerol 3-phosphate => Coenzyme A + LysoPA(22:5(4Z,7Z,10Z,13Z,16Z)/0:0); enzyme: Glycerol-3-phosphate acyltransferase (GPAM)
3. LysoPA(22:5(4Z,7Z,10Z,13Z,16Z)/0:0) + Linoleoyl-CoA => PA(22:5(4Z,7Z,10Z,13Z,16Z)/18:2(9Z,12Z)) + Coenzyme A; enzyme: 1-Acyl-sn-glycerol-3-phosphate acyltransferase epsilon (AGPAT5)
4. Cytidine triphosphate + PA(22:5(4Z,7Z,10Z,13Z,16Z)/18:2(9Z,12Z)) => Pyrophosphate + CDP-DG(22:5(4Z,7Z,10Z,13Z,16Z)/18:2(9Z,12Z)); enzyme: Phosphatidate cytidylyltransferase 2 (CDS2)
5. CDP-DG(22:5(4Z,7Z,10Z,13Z,16Z)/18:2(9Z,12Z)) + Glycerol 3-phosphate => PGP(22:5(4Z,7Z,10Z,13Z,16Z)/18:2(9Z,12Z)) + Cytidine monophosphate; enzyme: CDP-diacylglycerol--glycerol-3-phosphate 3-phosphatidyltransferase, mitochondrial (PGS1)

## Proteins
Glycerol-3-phosphate dehydrogenase [NAD(+)], cytoplasmic (GPD1, P21695); 1-Acyl-sn-glycerol-3-phosphate acyltransferase epsilon (AGPAT5, Q9NUQ2); Phosphatidate cytidylyltransferase 2 (CDS2, O95674); CDP-diacylglycerol--glycerol-3-phosphate 3-phosphatidyltransferase, mitochondrial (PGS1, Q32NB8); Phosphatidylglycerophosphatase and protein-tyrosine phosphatase 1 (PTPMT1, Q8WUK0); Cardiolipin synthase (CRLS1, Q9UJA2); Glycerol-3-phosphate acyltransferase

## Genes in the diagram
GPAM

## Metabolites
CDP-DG(18:1(9Z)/22:5(7Z,10Z,13Z,16Z,19Z)); CDP-DG(22:5(4Z,7Z,10Z,13Z,16Z)/18:2(9Z,12Z)); Coenzyme A; Cytidine monophosphate; Cytidine triphosphate; Dihydroxyacetone phosphate; Glycerol 3-phosphate; Hydrogen Ion; Linoleoyl-CoA; LysoPA(22:5(4Z,7Z,10Z,13Z,16Z)/0:0); NAD; NADH; Osbondoyl-CoA; PA(22:5(4Z,7Z,10Z,13Z,16Z)/18:2(9Z,12Z)); PG(16:0/16:0); PGP(22:5(4Z,7Z,10Z,13Z,16Z)/18:2(9Z,12Z)); Phosphate; Pyrophosphate; Water

## References
PMID 16678169, PMID 21173190, PMID 22409430, PMID 16460752, PMID 24549054, PMID 7772607, PMID 14702039, PMID 17974005